Acarbose and validamycin biosynthesis - Halomonas sp. BDJS001
KEGG pathway habd00525
Organism: Halomonas sp. BDJS001 (Prokaryotes > Bacteria > other Gammaproteobacteria > Halomonas)
Genes are placed on KEGG's reference pathway by orthology. The organism may not use every step.
Class: Metabolism > Biosynthesis of other secondary metabolites

## Reactions
* D-Glucose 1-phosphate => dTDP-glucose. dTTP + D-Glucose 1-phosphate <=> Diphosphate + dTDP-glucose (R02328, EC 2.7.7.24). Catalysed by glucose-1-phosphate thymidylyltransferase: rfbA (OM794_07165).
* dTDP-glucose => dTDP-4-oxo-6-deoxy-D-glucose. dTDP-glucose <=> dTDP-4-oxo-6-deoxy-D-glucose + H2O (R06513, EC 4.2.1.46). Catalysed by dTDP-glucose 4,6-dehydratase: rfbB (OM794_07150).
